Carotenoid biosynthesis in Marinomonas mediterranea (strain ATCC 700492 / JCM 21426 / NBRC 103028 / MMB-1)
Subsystem of Path2Models BMID000000140467, a genome-scale metabolic model of Marinomonas mediterranea (strain ATCC 700492 / JCM 21426 / NBRC 103028 / MMB-1). It holds 2 reactions and 2 genes.
The model assigns no subsystems; reactions are grouped by the KEGG pathway of their KEGG reaction, so a group may be only a fragment of its pathway. Arrows are two-way because the pipeline did not curate directions.

- H2O + NADP(+) + all-trans-violaxanthin <-> H(+) + dioxygen + antheraxanthin + NADPH in the intracellular. zeaxanthin,NAD(P)H:oxygen oxidoreductase (EC 1.14.13.90), encoded by MetaCyc_GCPW_2477_MONOMER or MetaCyc_GCPW_3905_MONOMER.
- H2O + NADP(+) + antheraxanthin <-> H(+) + dioxygen + zeaxanthin + NADPH in the intracellular. zeaxanthin,NADPH:oxygen oxidoreductase (EC 1.14.13.90), encoded by MetaCyc_GCPW_2477_MONOMER or MetaCyc_GCPW_3905_MONOMER.

Genes: MetaCyc_GCPW_2477_MONOMER, MetaCyc_GCPW_3905_MONOMER